Nitrogen cycle - Anaerocolumna sedimenticola
KEGG pathway anr01310
Organism: Anaerocolumna sedimenticola (Prokaryotes > Bacteria > Clostridia > Anaerocolumna)
Projected from a reference pathway through KEGG orthologs, so not all of it need apply to this organism.
Class: Pathway map

[Reactions]
- Nitrogen => Ammonia. 16 ATP + Nitrogen + 8 Reduced ferredoxin + 8 H+ + 16 H2O <=> 16 Orthophosphate + 16 ADP + 8 Oxidized ferredoxin + 2 Ammonia + Hydrogen (R05185, EC 1.18.6.1). Catalysed by nitrogenase molybdenum-iron protein alpha chain: nifD (Ana3638_13850); nitrogenase iron protein NifH: Ana3638_03680, nifH (Ana3638_13835), Ana3638_18690; nitrogenase molybdenum-iron protein beta chain: Ana3638_03670, Ana3638_13855.

[Modules complete in this genome]
- Nitrogen fixation, nitrogen => ammonia (M00175)
